A KEGG organism pathway
Organism: Candidatus Pantoea carbekii US (Prokaryotes > Bacteria > Enterobacteria > Pantoea)
Projected from a reference pathway through KEGG orthologs, so not all of it need apply to this organism.

Reaction sequence 1:
1. beta-D-Glucose 6-phosphate => D-Glucono-1,5-lactone 6-phosphate. beta-D-Glucose 6-phosphate + NADP+ <=> D-Glucono-1,5-lactone 6-phosphate + NADPH + H+ (R02736, EC 1.1.1.363, 1.1.1.49). Catalysed by glucose-6-phosphate 1-dehydrogenase: BMSBPS_0228. Alternatively: beta-D-Glucose 6-phosphate + NAD+ <=> D-Glucono-1,5-lactone 6-phosphate + NADH + H+ (R10907, EC 1.1.1.363). Catalysed by glucose-6-phosphate 1-dehydrogenase: BMSBPS_0228.
2. D-Glucono-1,5-lactone 6-phosphate => 6-Phospho-D-gluconate. D-Glucono-1,5-lactone 6-phosphate + H2O <=> 6-Phospho-D-gluconate (R02035, EC 3.1.1.31). Catalysed by 6-phosphogluconolactonase: BMSBPS_0376.
3. 6-Phospho-D-gluconate => D-Ribulose 5-phosphate. 6-Phospho-D-gluconate + NADP+ <=> D-Ribulose 5-phosphate + CO2 + NADPH + H+ (R01528, EC 1.1.1.44). Catalysed by 6-phosphogluconate dehydrogenase: BMSBPS_0196. Alternatively: 6-Phospho-D-gluconate + NAD+ <=> D-Ribulose 5-phosphate + CO2 + NADH + H+ (R10221, EC 1.1.1.343). Catalysed by 6-phosphogluconate dehydrogenase: BMSBPS_0196.
4. D-Ribulose 5-phosphate <=> D-Xylulose 5-phosphate (R01529, EC 5.1.3.1). Catalysed by ribulose-phosphate 3-epimerase: BMSBPS_0680.
5. From the product of step 3: D-Ribulose 5-phosphate <=> D-Ribose 5-phosphate. D-Ribose 5-phosphate <=> D-Ribulose 5-phosphate (R01056, EC 5.3.1.6). Catalysed by ribose 5-phosphate isomerase A: BMSBPS_0601.
6. D-Ribose 5-phosphate + D-Xylulose 5-phosphate <=> Sedoheptulose 7-phosphate + D-Glyceraldehyde 3-phosphate. Sedoheptulose 7-phosphate + D-Glyceraldehyde 3-phosphate <=> D-Ribose 5-phosphate + D-Xylulose 5-phosphate (R01641, EC 2.2.1.1). Catalysed by transketolase: BMSBPS_0598.
7. Sedoheptulose 7-phosphate + D-Glyceraldehyde 3-phosphate <=> D-Erythrose 4-phosphate + D-Fructose 6-phosphate (R08575, EC 2.2.1.2). Catalysed by transaldolase: BMSBPS_0133.
8. D-Erythrose 4-phosphate + D-Xylulose 5-phosphate <=> D-Fructose 6-phosphate + D-Glyceraldehyde 3-phosphate. D-Fructose 6-phosphate + D-Glyceraldehyde 3-phosphate <=> D-Erythrose 4-phosphate + D-Xylulose 5-phosphate (R01067, EC 2.2.1.1). Catalysed by transketolase: BMSBPS_0598.
9. D-Fructose 6-phosphate <=> alpha-D-Glucose 6-phosphate. alpha-D-Glucose 6-phosphate <=> D-Fructose 6-phosphate (R13199, EC 5.3.1.9). Catalysed by glucose-6-phosphate isomerase: BMSBPS_0584.
10. alpha-D-Glucose 6-phosphate <=> beta-D-Glucose 6-phosphate (R02739, EC 5.3.1.9). Catalysed by glucose-6-phosphate isomerase: BMSBPS_0584.

Reaction sequence 2:
1. alpha-D-Glucose => alpha-D-Glucose 6-phosphate. ATP + alpha-D-Glucose <=> ADP + alpha-D-Glucose 6-phosphate (R01786, EC 2.7.1.2). Catalysed by glucokinase: BMSBPS_0154.
2. alpha-D-Glucose 6-phosphate <=> D-Fructose 6-phosphate. Reaction R13199 (BMSBPS_0584), as in step 9 of reaction sequence 1.
3. D-Fructose 6-phosphate => D-Fructose 1,6-bisphosphate. ATP + D-Fructose 6-phosphate <=> ADP + D-Fructose 1,6-bisphosphate (R00756, EC 2.7.1.11). Catalysed by 6-phosphofructokinase 1: BMSBPS_0567.
4. D-Fructose 1,6-bisphosphate <=> Glycerone phosphate + D-Glyceraldehyde 3-phosphate (R01068, EC 4.1.2.13). Catalysed by fructose-bisphosphate aldolase, class II: BMSBPS_0600.
5. Glycerone phosphate <=> D-Glyceraldehyde 3-phosphate. D-Glyceraldehyde 3-phosphate <=> Glycerone phosphate (R01015, EC 5.3.1.1). Catalysed by triosephosphate isomerase (TIM): BMSBPS_0568.
6. D-Glyceraldehyde 3-phosphate <=> 3-Phospho-D-glyceroyl phosphate. D-Glyceraldehyde 3-phosphate + Orthophosphate + NAD+ <=> 3-Phospho-D-glyceroyl phosphate + NADH + H+ (R01061, EC 1.2.1.12). Catalysed by glyceraldehyde 3-phosphate dehydrogenase (phosphorylating): BMSBPS_0241.
7. 3-Phospho-D-glyceroyl phosphate <=> 3-Phospho-D-glycerate. ATP + 3-Phospho-D-glycerate <=> ADP + 3-Phospho-D-glyceroyl phosphate (R01512, EC 2.7.2.3). Catalysed by phosphoglycerate kinase: BMSBPS_0599.
8. 3-Phospho-D-glycerate <=> 2-Phospho-D-glycerate. 2-Phospho-D-glycerate <=> 3-Phospho-D-glycerate (R01518, EC 5.4.2.11). Catalysed by 2,3-bisphosphoglycerate-dependent phosphoglycerate mutase: BMSBPS_0377.
9. 2-Phospho-D-glycerate <=> Phosphoenolpyruvate. 2-Phospho-D-glycerate <=> Phosphoenolpyruvate + H2O (R00658, EC 4.2.1.11). Catalysed by enolase 1/2/3: BMSBPS_0627.
10. Phosphoenolpyruvate => Pyruvate. ATP + Pyruvate <=> ADP + Phosphoenolpyruvate (R00200, EC 2.7.1.40). Catalysed by pyruvate kinase: BMSBPS_0280.

Reaction sequence 3:
1. Acetyl-CoA + Oxaloacetate <=> Citrate. Citrate + CoA <=> Acetyl-CoA + H2O + Oxaloacetate (R00351, EC 2.3.3.1). Catalysed by citrate synthase: BMSBPS_0389.
2. Citrate => Isocitrate. Citrate <=> cis-Aconitate + H2O (R01325, EC 4.2.1.3). Catalysed by aconitate hydratase: BMSBPS_0257. Then: Isocitrate <=> cis-Aconitate + H2O (R01900, EC 4.2.1.3). Catalysed by aconitate hydratase: BMSBPS_0257. Alternatively: Citrate <=> Isocitrate (R01324, EC 4.2.1.3). Catalysed by aconitate hydratase: BMSBPS_0257.
3. Isocitrate => 2-Oxoglutarate. Isocitrate + NADP+ <=> Oxalosuccinate + NADPH + H+ (R01899, EC 1.1.1.42). Catalysed by isocitrate dehydrogenase: BMSBPS_0299. Then: Oxalosuccinate <=> 2-Oxoglutarate + CO2 (R00268, EC 1.1.1.42). Catalysed by isocitrate dehydrogenase: BMSBPS_0299. Alternatively: Isocitrate + NADP+ <=> 2-Oxoglutarate + CO2 + NADPH + H+ (R00267, EC 1.1.1.42). Catalysed by isocitrate dehydrogenase: BMSBPS_0299.
4. 2-Oxoglutarate + Enzyme N6-(lipoyl)lysine => [Dihydrolipoyllysine-residue succinyltransferase] S-succinyldihydrolipoyllysine. 2-Oxoglutarate + Thiamin diphosphate <=> 3-Carboxy-1-hydroxypropyl-ThPP + CO2 (R00621, EC 1.2.4.2). Catalysed by 2-oxoglutarate dehydrogenase E1 component: BMSBPS_0384. Then: 3-Carboxy-1-hydroxypropyl-ThPP + Enzyme N6-(lipoyl)lysine <=> [Dihydrolipoyllysine-residue succinyltransferase] S-succinyldihydrolipoyllysine + Thiamin diphosphate (R03316, EC 1.2.4.2). Catalysed by 2-oxoglutarate dehydrogenase E1 component: BMSBPS_0384. Alternatively: 2-Oxoglutarate + Enzyme N6-(lipoyl)lysine <=> [Dihydrolipoyllysine-residue succinyltransferase] S-succinyldihydrolipoyllysine + CO2 (R01700, EC 1.2.4.2). Catalysed by 2-oxoglutarate dehydrogenase E1 component: BMSBPS_0384.
5. [Dihydrolipoyllysine-residue succinyltransferase] S-succinyldihydrolipoyllysine => Succinyl-CoA + Enzyme N6-(dihydrolipoyl)lysine. Succinyl-CoA + Enzyme N6-(dihydrolipoyl)lysine <=> CoA + [Dihydrolipoyllysine-residue succinyltransferase] S-succinyldihydrolipoyllysine (R02570, EC 2.3.1.61). Catalysed by 2-oxoglutarate dehydrogenase E2 component (dihydrolipoamide succinyltransferase): BMSBPS_0383.
6. Enzyme N6-(dihydrolipoyl)lysine => Enzyme N6-(lipoyl)lysine. Enzyme N6-(dihydrolipoyl)lysine + NAD+ <=> Enzyme N6-(lipoyl)lysine + NADH + H+ (R07618, EC 1.8.1.4). Catalysed by dihydrolipoyl dehydrogenase: BMSBPS_0088.
7. Succinyl-CoA <=> Succinate. ATP + Succinate + CoA <=> ADP + Orthophosphate + Succinyl-CoA (R00405, EC 6.2.1.5). Catalysed by succinyl-CoA synthetase alpha subunit: BMSBPS_0381; succinyl-CoA synthetase beta subunit: BMSBPS_0382.
8. Succinate <=> Fumarate. Quinone + Succinate <=> Hydroquinone + Fumarate (R02164, EC 1.3.5.1). Catalysed by succinate dehydrogenase flavoprotein subunit: BMSBPS_0386; succinate dehydrogenase iron-sulfur subunit: BMSBPS_0385; succinate dehydrogenase cytochrome b subunit: BMSBPS_0388; succinate dehydrogenase membrane anchor subunit: BMSBPS_0387.
9. Fumarate <=> (S)-Malate. (S)-Malate <=> Fumarate + H2O (R01082, EC 4.2.1.2). Catalysed by fumarate hydratase, class II: BMSBPS_0265.
10. (S)-Malate <=> Oxaloacetate. (S)-Malate + NAD+ <=> Oxaloacetate + NADH + H+ (R00342, EC 1.1.1.37). Catalysed by malate dehydrogenase: BMSBPS_0741.

Reaction sequence 4:
1. 3-Phospho-D-glycerate => 3-Phosphonooxypyruvate. 3-Phospho-D-glycerate + NAD+ <=> 3-Phosphonooxypyruvate + NADH + H+ (R01513, EC 1.1.1.95). Catalysed by D-3-phosphoglycerate dehydrogenase / 2-oxoglutarate reductase: BMSBPS_0602.
2. 3-Phosphonooxypyruvate => O-Phospho-L-serine. O-Phospho-L-serine + 2-Oxoglutarate <=> 3-Phosphonooxypyruvate + L-Glutamate (R04173, EC 2.6.1.52). Catalysed by phosphoserine aminotransferase: BMSBPS_0355.
3. O-Phospho-L-serine => L-Serine. O-Phospho-L-serine + H2O <=> L-Serine + Orthophosphate (R00582, EC 3.1.3.3). Catalysed by phosphoserine phosphatase: BMSBPS_0140.

Reaction sequence 5:
1. L-Serine => O-Acetyl-L-serine. L-Serine + Acetyl-CoA <=> O-Acetyl-L-serine + CoA (R00586, EC 2.3.1.30). Catalysed by serine O-acetyltransferase: BMSBPS_0565.
2. O-Acetyl-L-serine + Hydrogen sulfide => L-Cysteine. O-Acetyl-L-serine + Hydrogen sulfide <=> L-Cysteine + Acetate (R00897, EC 2.5.1.47). Catalysed by cysteine synthase: BMSBPS_0014.

Further reactions:
* Acetyl-CoA => Malonyl-CoA. ATP + Acetyl-CoA + HCO3- <=> ADP + Orthophosphate + Malonyl-CoA (R00742, EC 6.4.1.2). Catalysed by acetyl-CoA carboxylase, biotin carboxylase subunit: BMSBPS_0732; acetyl-CoA carboxylase carboxyl transferase subunit alpha: BMSBPS_0060; acetyl-CoA carboxylase carboxyl transferase subunit beta: BMSBPS_0163; acetyl-CoA carboxylase biotin carboxyl carrier protein: BMSBPS_0733.
* D-Erythrose 4-phosphate + Glycerone phosphate => Sedoheptulose 1,7-bisphosphate. Sedoheptulose 1,7-bisphosphate <=> Glycerone phosphate + D-Erythrose 4-phosphate (R01829, EC 4.1.2.13). Catalysed by fructose-bisphosphate aldolase, class II: BMSBPS_0600.
* Glycine => L-Serine. 5,10-Methylenetetrahydrofolate + Glycine + H2O <=> Tetrahydrofolate + L-Serine (R00945, EC 2.1.2.1). Catalysed by glycine hydroxymethyltransferase: BMSBPS_0037.
* Glycine => Ammonia. Glycine + Tetrahydrofolate + NAD+ <=> 5,10-Methylenetetrahydrofolate + Ammonia + CO2 + NADH + H+ (R01221, EC 1.4.1.27). Catalysed by dihydrolipoyl dehydrogenase: BMSBPS_0088.
* 10-Formyltetrahydrofolate => 5,10-Methenyltetrahydrofolate. 5,10-Methenyltetrahydrofolate + H2O <=> 10-Formyltetrahydrofolate + H+ (R01655, EC 3.5.4.9). Catalysed by methylenetetrahydrofolate dehydrogenase (NADP+) / methenyltetrahydrofolate cyclohydrolase: BMSBPS_0414.
* 5,10-Methenyltetrahydrofolate => 5,10-Methylenetetrahydrofolate. 5,10-Methylenetetrahydrofolate + NADP+ <=> 5,10-Methenyltetrahydrofolate + NADPH (R01220, EC 1.5.1.5). Catalysed by methylenetetrahydrofolate dehydrogenase (NADP+) / methenyltetrahydrofolate cyclohydrolase: BMSBPS_0414.
* 5,10-Methylenetetrahydrofolate => 5-Methyltetrahydrofolate. 5-Methyltetrahydrofolate + NAD+ <=> 5,10-Methylenetetrahydrofolate + NADH + H+ (R07168, EC 1.5.1.54). Catalysed by methylenetetrahydrofolate reductase (NADH): BMSBPS_0576.
* Oxaloacetate => Phosphoenolpyruvate. ATP + Oxaloacetate <=> ADP + Phosphoenolpyruvate + CO2 (R00341, EC 4.1.1.49). Catalysed by phosphoenolpyruvate carboxykinase (ATP): BMSBPS_0669.
* Dihydrolipoylprotein => Lipoylprotein. Dihydrolipoylprotein + NAD+ <=> Lipoylprotein + NADH + H+ (R03815, EC 1.8.1.4). Catalysed by dihydrolipoyl dehydrogenase: BMSBPS_0088.
* D-Ribose 5-phosphate <=> 5-Phospho-alpha-D-ribose 1-diphosphate. ATP + D-Ribose 5-phosphate <=> AMP + 5-Phospho-alpha-D-ribose 1-diphosphate (R01049, EC 2.7.6.1). Catalysed by ribose-phosphate pyrophosphokinase: BMSBPS_0214.
* 2-Oxoglutarate <=> L-Glutamate. L-Glutamate + NADP+ + H2O <=> 2-Oxoglutarate + Ammonia + NADPH + H+ (R00248, EC 1.4.1.3). Catalysed by glutamate dehydrogenase (NAD(P)+): gdhA (BMSBPS_p0006).
* Pyruvate => Acetyl-CoA. Pyruvate + CoA + NAD+ <=> Acetyl-CoA + CO2 + NADH + H+ (R00209, EC 1.2.1.104). Catalysed by pyruvate dehydrogenase E1 component: BMSBPS_0090; dihydrolipoyl dehydrogenase: BMSBPS_0088; pyruvate dehydrogenase E2 component (dihydrolipoyllysine-residue acetyltransferase): BMSBPS_0089.
* 2-Oxoglutarate => Succinyl-CoA. 2-Oxoglutarate + CoA + NAD+ <=> Succinyl-CoA + CO2 + NADH + H+ (R08549, EC 1.2.1.105). Catalysed by 2-oxoglutarate dehydrogenase E1 component: BMSBPS_0384; dihydrolipoyl dehydrogenase: BMSBPS_0088; 2-oxoglutarate dehydrogenase E2 component (dihydrolipoamide succinyltransferase): BMSBPS_0383.
* alpha-D-Glucose 6-phosphate <=> beta-D-Fructose 6-phosphate (R02740, EC 5.3.1.9). Catalysed by glucose-6-phosphate isomerase: BMSBPS_0584.
* L-Serine => Ammonia + Pyruvate. L-Serine <=> Pyruvate + Ammonia (R00220, EC 4.3.1.19). Catalysed by threonine dehydratase: BMSBPS_0666.

The pathway described above: Carbon metabolism - Candidatus Pantoea carbekii US
KEGG pathway pck01200
Class: Pathway map

Modules complete in this genome:
* Serine biosynthesis, glycerate-3P => serine (M00020)
* Cysteine biosynthesis, serine => cysteine (M00021)
* Citrate cycle, first carbon oxidation, oxaloacetate => 2-oxoglutarate (M00010)
* Citrate cycle, second carbon oxidation, 2-oxoglutarate => oxaloacetate (M00011)
* Glycolysis, core module involving three-carbon compounds (M00002)
* Pentose phosphate pathway (Pentose phosphate cycle) (M00004)
* PRPP biosynthesis, ribose-5P => PRPP (M00005)
* Pentose phosphate pathway, oxidative phase, glucose-6P => ribulose-5P (M00006)
* Glycolysis (Embden-Meyerhof pathway), glucose => pyruvate (M00001)
* Pentose phosphate pathway, non-oxidative phase, fructose-6P => ribose-5P (M00007)
* Citrate cycle (TCA cycle, Krebs cycle) (M00009)
* Pyruvate oxidation, pyruvate => acetyl-CoA (M00307)
